Metabolic pathways - Azospirillum ramasamyi (part 6 of 9)
KEGG pathway azm01100
Organism: Azospirillum ramasamyi (Prokaryotes > Bacteria > Alphaproteobacteria > Azospirillum)
Derived from the reference map by orthology, which does not show that the pathway is active here.

## UDP-ManNAc3NAcA biosynthesis, UDP-GlcNAc => UDP-ManNAc3NAcA (module M01035, partly present)
(4) UDP-2-acetamido-3-amino-2,3-dideoxy-alpha-D-glucuronate <=> UDP-2,3-diacetamido-2,3-dideoxy-alpha-D-glucuronate. Acetyl-CoA + UDP-2-acetamido-3-amino-2,3-dideoxy-alpha-D-glucuronate <=> CoA + UDP-2,3-diacetamido-2,3-dideoxy-alpha-D-glucuronate (R10100, EC 2.3.1.201). Catalysed by UDP-2-acetamido-3-amino-2,3-dideoxy-glucuronate N-acetyltransferase: DM194_14125.
(5) UDP-2,3-diacetamido-2,3-dideoxy-alpha-D-glucuronate <=> UDP-2,3-diacetamido-2,3-dideoxy-alpha-D-mannuronate. Reaction R09600. No gene is listed for this step.

## UDP-MurNAc biosynthesis, anhMurNAc => UDP-MurNAc (module M00996, partly present)
(1) 1,6-Anhydro-N-acetyl-beta-muramate <=> N-Acetylmuramic acid 6-phosphate. ATP + 1,6-Anhydro-N-acetyl-beta-muramate + H2O <=> ADP + N-Acetylmuramic acid 6-phosphate (R12755, EC 2.7.1.170). Catalysed by anhydro-N-acetylmuramic acid kinase: DM194_09170.
(2) N-Acetylmuramic acid 6-phosphate <=> N-Acetylmuramate. Reaction R11785. No gene is listed for this step.
(3) N-Acetylmuramate <=> N-Acetylmuramic acid alpha-1-phosphate. N-Acetylmuramate + ATP <=> N-Acetylmuramic acid alpha-1-phosphate + ADP (R11024, EC 2.7.1.221). Catalysed by N-acetylmuramate 1-kinase: DM194_12385.
(4) N-Acetylmuramic acid alpha-1-phosphate <=> UDP-N-acetylmuramate. N-Acetylmuramic acid alpha-1-phosphate + UTP <=> UDP-N-acetylmuramate + Diphosphate (R11025, EC 2.7.7.99). Catalysed by N-acetyl-alpha-D-muramate 1-phosphate uridylyltransferase: DM194_12380.

## C10-C20 isoprenoid biosynthesis, bacteria (module M00364, partly present)
(1) Dimethylallyl diphosphate + Isopentenyl diphosphate <=> Geranyl diphosphate. Dimethylallyl diphosphate + Isopentenyl diphosphate <=> Diphosphate + Geranyl diphosphate (R01658, EC 2.5.1.1). Catalysed by farnesyl diphosphate synthase: DM194_19205.
(2) Geranyl diphosphate + Isopentenyl diphosphate <=> trans,trans-Farnesyl diphosphate. Geranyl diphosphate + Isopentenyl diphosphate <=> Diphosphate + trans,trans-Farnesyl diphosphate (R02003, EC 2.5.1.10). Catalysed by farnesyl diphosphate synthase: DM194_19205.
(3) trans,trans-Farnesyl diphosphate + Isopentenyl diphosphate <=> Geranylgeranyl diphosphate. Reaction R02061. No gene is listed for this step.

## Galactose degradation, Leloir pathway, galactose => alpha-D-glucose-1P (module M00632, partly present)
(1) D-Galactose <=> alpha-D-Galactose (R10619, EC 5.1.3.3). Catalysed by aldose 1-epimerase: DM194_04275, DM194_26465.
(2) alpha-D-Galactose <=> alpha-D-Galactose 1-phosphate. Reaction R01092. No gene is listed for this step.
(3) alpha-D-Galactose 1-phosphate + UDP-glucose <=> UDP-alpha-D-galactose + D-Glucose 1-phosphate. Reaction R00955. No gene is listed for this step.
(4) UDP-alpha-D-galactose <=> UDP-glucose. UDP-glucose <=> UDP-alpha-D-galactose (R00291, EC 5.1.3.2). Catalysed by UDP-glucose 4-epimerase: DM194_19150, galE (DM194_20285), galE (DM194_27305).

## Dimethylsulfoniopropionate (DMSP) degradation, demethylation pathway, DMSP => methanethiol (module M00990, partly present)
(1) S,S-Dimethyl-beta-propiothetin <=> 3-(Methylthio)propanoate. Reaction R10333. No gene is listed for this step.
(2) 3-(Methylthio)propanoate <=> 3-(Methylthio)propanoyl-CoA. ATP + 3-(Methylthio)propanoate + CoA <=> AMP + Diphosphate + 3-(Methylthio)propanoyl-CoA (R10820, EC 6.2.1.44). Catalysed by 3-(methylthio)propionyl---CoA ligase: DM194_00095, DM194_25455.
(3) 3-(Methylthio)propanoyl-CoA <=> 3-(Methylthio)acryloyl-CoA. 3-(Methylthio)propanoyl-CoA + Acceptor <=> 3-(Methylthio)acryloyl-CoA + Reduced acceptor (R11130, EC 1.3.99.41). Catalysed by 3-(methylsulfanyl)propanoyl-CoA dehydrogenase: DM194_00110, DM194_01205, DM194_17700.
(4) 3-(Methylthio)acryloyl-CoA <=> Methanethiol + Acetaldehyde. Reaction R10936. No gene is listed for this step.

## UDP-QuiNAc biosynthesis, UDP-GlcNAc => UDP-QuiNAc (module M01009, partly present)
(1) UDP-N-acetyl-alpha-D-glucosamine <=> UDP-2-acetamido-4-dehydro-2,6-dideoxyglucose. Reaction R10266. No gene is listed for this step.
(2) UDP-2-acetamido-4-dehydro-2,6-dideoxyglucose <=> UDP-2-acetamido-2,6-dideoxy-alpha-D-glucose. UDP-2-acetamido-4-dehydro-2,6-dideoxyglucose + NADPH + H+ <=> UDP-2-acetamido-2,6-dideoxy-alpha-D-glucose + NADP+ (R12556, EC 1.1.1.426). Catalysed by UDP-N-acetyl-alpha-D-quinovosamine dehydrogenase: DM194_08325. Alternatively: UDP-2-acetamido-4-dehydro-2,6-dideoxyglucose + NADH + H+ <=> UDP-2-acetamido-2,6-dideoxy-alpha-D-glucose + NAD+ (R12760, EC 1.1.1.426). Catalysed by UDP-N-acetyl-alpha-D-quinovosamine dehydrogenase: DM194_08325.

## Further reactions
* 2-Hydroxymuconate <=> gamma-Oxalocrotonate (R03966, EC 5.3.2.6). Catalysed by 4-oxalocrotonate tautomerase: DM194_04680.
* 2-Hydroxy-2,4-pentadienoate <=> 4-Hydroxy-2-oxopentanoate. 2-Hydroxy-2,4-pentadienoate + H2O <=> 4-Hydroxy-2-oxopentanoate (R02601, EC 4.2.1.80). Catalysed by 2-keto-4-pentenoate hydratase: DM194_25065.
* Acetaldehyde <=> Acetyl-CoA. Acetaldehyde + CoA + NAD+ <=> Acetyl-CoA + NADH + H+ (R00228, EC 1.2.1.10). Catalysed by acetaldehyde dehydrogenase / alcohol dehydrogenase: DM194_21235.
* 2-Hydroxy-5-methyl-cis,cis-muconate <=> 2-Oxo-5-methyl-cis-muconate (R05389, EC 5.3.2.6). Catalysed by 4-oxalocrotonate tautomerase: DM194_04680.
* 3-Oxo-OPC8-CoA <=> OPC6-CoA. OPC6-CoA + Acetyl-CoA <=> CoA + 3-Oxo-OPC8-CoA (R07891, EC 2.3.1.16). Catalysed by acetyl-CoA acyltransferase: DM194_17710.
* 3-Oxo-OPC6-CoA <=> OPC4-CoA. OPC4-CoA + Acetyl-CoA <=> CoA + 3-Oxo-OPC6-CoA (R07895, EC 2.3.1.16). Catalysed by acetyl-CoA acyltransferase: DM194_17710.
* 3-Oxo-OPC4-CoA <=> (+)-7-Isojasmonic acid CoA. (+)-7-Isojasmonic acid CoA + Acetyl-CoA <=> CoA + 3-Oxo-OPC4-CoA (R07899, EC 2.3.1.16). Catalysed by acetyl-CoA acyltransferase: DM194_17710.
* 2-Oxoglutarate + Acetyl-CoA <=> (R)-2-Hydroxybutane-1,2,4-tricarboxylate. Acetyl-CoA + H2O + 2-Oxoglutarate <=> (R)-2-Hydroxybutane-1,2,4-tricarboxylate + CoA (R00271, EC 2.3.3.14). Catalysed by homocitrate synthase NifV: nifV (DM194_01955).
* 2-Oxoglutarate <=> L-Glutamate. L-Glutamate + NADP+ + H2O <=> 2-Oxoglutarate + Ammonia + NADPH + H+ (R00248, EC 1.4.1.13). Catalysed by glutamate synthase (NADPH) large chain: DM194_11095; glutamate synthase (NADPH) small chain: DM194_11090.
* 5'-Methylthioadenosine <=> S-Methyl-5-thio-D-ribose 1-phosphate. 5'-Methylthioadenosine + Orthophosphate <=> Adenine + S-Methyl-5-thio-D-ribose 1-phosphate (R01402, EC 2.4.2.28). Catalysed by 5'-methylthioadenosine phosphorylase: DM194_06850; purine-nucleoside/S-methyl-5'-thioadenosine phosphorylase / adenosine deaminase: pgeF.
* S-Methyl-5-thio-D-ribose 1-phosphate <=> S-Methyl-5-thio-D-ribulose 1-phosphate (R04420, EC 5.3.1.23). Catalysed by methylthioribose-1-phosphate isomerase: mtnA (DM194_26685).
* 1,2-Dihydroxy-5-(methylthio)pent-1-en-3-one <=> 4-Methylthio-2-oxobutanoic acid. 1,2-Dihydroxy-5-(methylthio)pent-1-en-3-one + Oxygen <=> 4-Methylthio-2-oxobutanoic acid + Formate (R07364, EC 1.13.11.54). Catalysed by 1,2-dihydroxy-3-keto-5-methylthiopentene dioxygenase: DM194_04330.
* 4-Methylthio-2-oxobutanoic acid <=> L-Methionine. 4-Methylthio-2-oxobutanoic acid + L-Glutamate <=> L-Methionine + 2-Oxoglutarate (R07396, EC 2.6.1.57). Catalysed by aromatic-amino-acid transaminase: DM194_16830.
* 15-cis-Phytoene <=> all-trans-Phytofluene. 15-cis-Phytoene + Acceptor <=> all-trans-Phytofluene + Reduced acceptor (R09692, EC 1.3.99.28, 1.3.99.29, 1.3.99.31). Catalysed by phytoene desaturase: DM194_17005.
* all-trans-Phytofluene <=> all-trans-zeta-Carotene. all-trans-Phytofluene + Acceptor <=> all-trans-zeta-Carotene + Reduced acceptor (R04787, EC 1.3.99.28, 1.3.99.29, 1.3.99.31). Catalysed by phytoene desaturase: DM194_17005.
* all-trans-zeta-Carotene <=> all-trans-Neurosporene. all-trans-zeta-Carotene + Reduced acceptor + Oxygen <=> all-trans-Neurosporene + 2 H2O + Acceptor (R04798, EC 1.3.99.26, 1.3.99.28, 1.3.99.31). Catalysed by phytoene desaturase: DM194_17005.
* all-trans-Neurosporene <=> Lycopene. all-trans-Neurosporene + Reduced acceptor + Oxygen <=> Lycopene + Acceptor + 2 H2O (R04800, EC 1.3.99.26, 1.3.99.31). Catalysed by phytoene desaturase: DM194_17005.
* trans-Anhydromevalonate 5-phosphate <=> Isopentenyl phosphate. trans-Anhydromevalonate 5-phosphate <=> Isopentenyl phosphate + CO2 (R12895, EC 4.1.1.126). Catalysed by flavin prenyltransferase: DM194_05470.
* 5-Aminopentanoate <=> 5-Oxopentanoate. 5-Aminopentanoate + 2-Oxoglutarate <=> 5-Oxopentanoate + L-Glutamate (R02274, EC 2.6.1.48). Catalysed by 4-aminobutyrate aminotransferase / (S)-3-amino-2-methylpropionate transaminase / 5-aminovalerate transaminase: gabT.
* 5-Oxopentanoate <=> Glutarate. 5-Oxopentanoate + NAD+ + H2O <=> Glutarate + NADH + H+ (R02401, EC 1.2.1.20). Catalysed by succinate-semialdehyde dehydrogenase / glutarate-semialdehyde dehydrogenase: DM194_17785.
* Glutarate <=> Glutaryl-CoA. Glutarate + Succinyl-CoA <=> Glutaryl-CoA + Succinate (R13035, EC 2.8.3.-). Catalysed by glutaryl-CoA transferase: DM194_17775.
* Glutaryl-CoA <=> Crotonoyl-CoA. Glutaryl-CoA + Electron-transferring flavoprotein <=> Crotonoyl-CoA + Reduced electron-transferring flavoprotein + CO2 (R02488, EC 1.3.8.6). Catalysed by glutaryl-CoA dehydrogenase: DM194_24120.
* L-Lysine <=> D-Lysine (R00460, EC 5.1.1.10). Catalysed by amino-acid racemase: DM194_19090.
* Delta1-Piperideine-2-carboxylate <=> L-Pipecolate. L-Pipecolate + NADP+ <=> Delta1-Piperideine-2-carboxylate + NADPH + H+ (R02203, EC 1.5.1.1). Catalysed by 1-piperideine-2-carboxylate/1-pyrroline-2-carboxylate reductase [NAD(P)H]: DM194_22605.
* L-Pipecolate <=> (S)-2,3,4,5-Tetrahydropyridine-2-carboxylate. (S)-2,3,4,5-Tetrahydropyridine-2-carboxylate <=> L-Pipecolate (R08414). Catalysed by L-pipecolate oxidase: DM194_00910.
* L-2-Aminoadipate 6-semialdehyde <=> L-2-Aminoadipate (R13037). Catalysed by L-aminoadipate-semialdehyde dehydrogenase: DM194_18430.
* 2-Oxoadipate <=> (R)-2-Hydroxyglutarate. 2-Oxoadipate + Oxygen <=> (R)-2-Hydroxyglutarate + CO2 (R13011, EC 1.13.11.93). Catalysed by 2-oxoadipate dioxygenase/decarboxylase: DM194_00920.
* 2-Phosphoglycolate <=> Glycolate. 2-Phosphoglycolate + H2O <=> Glycolate + Orthophosphate (R01334, EC 3.1.3.18). Catalysed by phosphoglycolate phosphatase: DM194_04635, DM194_04850, DM194_07890, gph (DM194_18710).
* Glycolate + Oxygen <=> Glyoxylate + Hydrogen peroxide (R00475, EC 1.1.3.15). Catalysed by glycolate dehydrogenase FAD-linked subunit: DM194_01075; glycolate dehydrogenase FAD-binding subunit: DM194_01080; glycolate dehydrogenase iron-sulfur subunit: DM194_01085.
* Hydroxypyruvate <=> D-Glycerate. D-Glycerate + NADP+ <=> Hydroxypyruvate + NADPH + H+ (R01392, EC 1.1.1.79, 1.1.1.81). Catalysed by glyoxylate/hydroxypyruvate reductase: DM194_00120.
* D-Ribulose 1-phosphate <=> Glycerone phosphate. D-Ribulose 1-phosphate <=> Glycerone phosphate + Glycolaldehyde (R12696, EC 4.1.2.17). Catalysed by L-fuculose-phosphate aldolase: DM194_02380.
* Demethylmenaquinol <=> Menaquinol. Demethylmenaquinol + S-Adenosyl-L-methionine <=> Menaquinol + S-Adenosyl-L-homocysteine (R09736, EC 2.1.1.163). Catalysed by demethylmenaquinone methyltransferase / 2-methoxy-6-polyprenyl-1,4-benzoquinol methylase: ubiE, DM194_19675.
* D-Xylulose <=> D-Xylulose 5-phosphate. ATP + D-Xylulose <=> ADP + D-Xylulose 5-phosphate (R01639, EC 2.7.1.17). Catalysed by xylulokinase: xylB (DM194_21315).
* trans-Cinnamate <=> cis-3-(3-Carboxyethenyl)-3,5-cyclohexadiene-1,2-diol. trans-Cinnamate + Oxygen + NADH + H+ <=> cis-3-(3-Carboxyethenyl)-3,5-cyclohexadiene-1,2-diol + NAD+ (R06783, EC 1.14.12.19). Catalysed by 3-phenylpropionate/trans-cinnamate dioxygenase ferredoxin reductase component: DM194_14255.
* trans-3-Hydroxycinnamate <=> trans-2,3-Dihydroxycinnamate. trans-3-Hydroxycinnamate + Oxygen + NADH + H+ <=> trans-2,3-Dihydroxycinnamate + H2O + NAD+ (R06787, EC 1.14.13.127). Catalysed by 3-(3-hydroxy-phenyl)propionate hydroxylase: DM194_09610.
* Coproporphyrin III <=> Fe-coproporphyrin III. Fe-coproporphyrin III + 2 H+ <=> Coproporphyrin III + Fe2+ (R11329, EC 4.99.1.9). Catalysed by protoporphyrin/coproporphyrin ferrochelatase: hemH.
* L-Galactose <=> L-Galactono-1,4-lactone. L-Galactose + NAD+ <=> L-Galactono-1,4-lactone + NADH + H+ (R07675, EC 1.1.1.122). Catalysed by D-threo-aldose 1-dehydrogenase: DM194_21095.
* Oxaloacetate <=> L-Aspartate. L-Aspartate + 2-Oxoglutarate <=> Oxaloacetate + L-Glutamate (R00355, EC 2.6.1.1). Catalysed by aspartate aminotransferase: DM194_10710.
* CO2 <=> Formylmethanofuran. Formylmethanofuran + 2 Oxidized ferredoxin + H2O <=> Methanofuran + 2 Reduced ferredoxin + CO2 + 2 H+ (R03015, EC 1.2.7.12). Catalysed by formylmethanofuran dehydrogenase subunit A: DM194_17100; formylmethanofuran dehydrogenase subunit B: DM194_17095; formylmethanofuran dehydrogenase subunit C: DM194_17110.
* Formylmethanofuran <=> 5-Formyl-5,6,7,8-tetrahydromethanopterin. Formylmethanofuran + 5,6,7,8-Tetrahydromethanopterin <=> Methanofuran + 5-Formyl-5,6,7,8-tetrahydromethanopterin (R03390, EC 2.3.1.101). Catalysed by formylmethanofuran--tetrahydromethanopterin N-formyltransferase: fhcD (DM194_17105).
* 5-Formyl-5,6,7,8-tetrahydromethanopterin <=> 5,10-Methenyltetrahydromethanopterin. 5,10-Methenyltetrahydromethanopterin + H2O <=> 5-Formyl-5,6,7,8-tetrahydromethanopterin + H+ (R03464, EC 3.5.4.27). Catalysed by methenyltetrahydromethanopterin cyclohydrolase: DM194_17080.
* Glycine <=> 5-Aminolevulinate. Succinyl-CoA + Glycine <=> 5-Aminolevulinate + CoA + CO2 (R00830, EC 2.3.1.37). Catalysed by 5-aminolevulinate synthase: hemA (DM194_10395).
* N-Acetyl-L-citrulline <=> L-Citrulline. N-Acetyl-L-citrulline + H2O <=> Acetate + L-Citrulline (R09107, EC 3.5.1.16). Catalysed by acetylornithine deacetylase: DM194_17860, argE.
* Anthraniloyl-CoA <=> 2-Methylquinolin-4-ol. Anthraniloyl-CoA + 2 Malonyl-CoA <=> 2-Methylquinolin-4-ol + 3 CO2 + 3 CoA (R12049, EC 2.3.1.-). Catalysed by acyl carrier protein: DM194_06520, DM194_13680, DM194_19760.
* Indoleglycerol phosphate <=> Indole. Indoleglycerol phosphate <=> Indole + D-Glyceraldehyde 3-phosphate (R02340, EC 4.2.1.20). Catalysed by tryptophan synthase alpha chain: DM194_11290; tryptophan synthase beta chain: trpB.
* Nitrogen <=> Ammonia. 16 ATP + Nitrogen + 8 Reduced ferredoxin + 8 H+ + 16 H2O <=> 16 Orthophosphate + 16 ADP + 8 Oxidized ferredoxin + 2 Ammonia + Hydrogen (R05185, EC 1.18.6.1). Catalysed by nitrogenase molybdenum-iron protein alpha chain: nifD (DM194_02555); nitrogenase iron protein NifH: nifH (DM194_02560); nitrogenase molybdenum-iron protein beta chain: nifK (DM194_02550).
* Acetate <=> Acetyl-CoA. ATP + Acetate + CoA <=> AMP + Diphosphate + Acetyl-CoA (R00235, EC 6.2.1.1). Catalysed by acetyl-CoA synthetase: acs (DM194_09415), DM194_13425, DM194_15555.
* 5,10-Methylenetetrahydrofolate <=> 5-Methyltetrahydrofolate. 5-Methyltetrahydrofolate + NAD+ <=> 5,10-Methylenetetrahydrofolate + NADH + H+ (R07168, EC 1.5.1.54). Catalysed by methylenetetrahydrofolate reductase (NADH): metF (DM194_02770).
* UDP-N-acetyl-alpha-D-glucosamine <=> UDP-2-acetamido-2,6-dideoxy-beta-L-arabino-hexos-4-ulose. UDP-N-acetyl-alpha-D-glucosamine <=> UDP-2-acetamido-2,6-dideoxy-beta-L-arabino-hexos-4-ulose + H2O (R09697, EC 4.2.1.115). Catalysed by UDP-N-acetylglucosamine 4,6-dehydratase: pseB (DM194_27360).
* L-Threonine <=> 2-Oxobutanoate. L-Threonine <=> 2-Oxobutanoate + Ammonia (R00996, EC 4.3.1.19). Catalysed by threonine dehydratase: DM194_16720, DM194_24435.
* Ammonia <=> L-Glutamine. ATP + L-Glutamate + Ammonia <=> ADP + Orthophosphate + L-Glutamine (R00253, EC 6.3.1.2). Catalysed by glutamine synthetase: glnA (DM194_07130), DM194_17635.
* (2R)-3-Sulfolactate <=> 3-Sulfopyruvate. (2R)-3-Sulfolactate + NAD+ <=> 3-Sulfopyruvate + NADH + H+ (R07136, EC 1.1.1.37). Catalysed by malate dehydrogenase: mdh.
* Propanoyl-CoA <=> Propenoyl-CoA. Electron-transferring flavoprotein + Propanoyl-CoA <=> Reduced electron-transferring flavoprotein + Propenoyl-CoA (R04432, EC 1.3.8.1). Catalysed by butyryl-CoA dehydrogenase: DM194_14525.
* 3-Oxopropanoate <=> Acetyl-CoA. 3-Oxopropanoate + CoA + NAD+ <=> Acetyl-CoA + CO2 + NADH + H+ (R00705, EC 1.2.1.18, 1.2.1.27). Catalysed by malonate-semialdehyde dehydrogenase (acetylating) / methylmalonate-semialdehyde dehydrogenase: mmsA (DM194_13980), mmsA (DM194_23690).
* 3-Oxopropanoate <=> Acetyl-CoA. 3-Oxopropanoate + CoA + NADP+ <=> Acetyl-CoA + CO2 + NADPH + H+ (R00706, EC 1.2.1.18). Catalysed by malonate-semialdehyde dehydrogenase (acetylating) / methylmalonate-semialdehyde dehydrogenase: mmsA.
* O-Phospho-L-homoserine <=> L-Threonine. O-Phospho-L-homoserine + H2O <=> L-Threonine + Orthophosphate (R01466, EC 4.2.3.1). Catalysed by threonine synthase: DM194_02930, DM194_22175.
* D-Galacturonate <=> D-Tagaturonate (R01983, EC 5.3.1.12). Catalysed by glucuronate isomerase: DM194_22975.
* Acetoacetate <=> (R)-3-Hydroxybutanoate. (R)-3-Hydroxybutanoate + NAD+ <=> Acetoacetate + NADH + H+ (R01361, EC 1.1.1.30). Catalysed by 3-hydroxybutyrate dehydrogenase: DM194_14000, DM194_21825, DM194_23920.
* 4'-Dephosphorylated 1-PEtN-KDO-lipid A <=> H. pylori KDO-lipid A. 4'-Dephosphorylated 1-PEtN-KDO-lipid A + H2O <=> H. pylori KDO-lipid A + (R)-3-(Tetradecanoyloxy)hexadecanoic acid (R12204, EC 3.1.1.-). Catalysed by lipid A 3-O-deacylase: DM194_08530.
* L-Serine <=> Pyruvate. L-Serine <=> Pyruvate + Ammonia (R00220, EC 4.3.1.17, 4.3.1.19). Catalysed by L-serine dehydratase: DM194_20865; threonine dehydratase: DM194_16720, DM194_24435.
* CDP-4-dehydro-6-deoxy-D-glucose <=> CDP-4-dehydro-3,6-dideoxy-D-glucose. CDP-4-dehydro-3,6-dideoxy-D-glucose + NAD+ + H2O <=> CDP-4-dehydro-6-deoxy-D-glucose + NADH + H+ (R03391, EC 1.17.1.1). Catalysed by CDP-4-dehydro-6-deoxyglucose reductase, E3: DM194_09580; CDP-4-dehydro-6-deoxyglucose reductase, E1: DM194_26675.
* CDP-4-dehydro-6-deoxy-D-glucose <=> CDP-4-dehydro-3,6-dideoxy-D-glucose. CDP-4-dehydro-3,6-dideoxy-D-glucose + NADP+ + H2O <=> CDP-4-dehydro-6-deoxy-D-glucose + NADPH + H+ (R03392, EC 1.17.1.1). Catalysed by CDP-4-dehydro-6-deoxyglucose reductase, E3: DM194_09580; CDP-4-dehydro-6-deoxyglucose reductase, E1: DM194_26675.
* CDP-3,6-dideoxy-D-glucose <=> CDP-3,6-dideoxy-D-mannose (R04266, EC 5.1.3.10). Catalysed by CDP-paratose 2-epimerase: DM194_24705.
* GlcNAc-pyrophosphoryldecaprenol + dTDP-L-rhamnose <=> Rhamnosyl-N-acetyl-glucosaminyl-decaprenyl diphosphate. dTDP-L-rhamnose + GlcNAc-pyrophosphoryldecaprenol <=> dTDP + Rhamnosyl-N-acetyl-glucosaminyl-decaprenyl diphosphate (R12077, EC 2.4.1.289). Catalysed by N-acetylglucosaminyl-diphospho-decaprenol L-rhamnosyltransferase: DM194_08320.
* 1D-myo-Inositol 3-phosphate <=> myo-Inositol. 1D-myo-Inositol 3-phosphate + H2O <=> myo-Inositol + Orthophosphate (R01187, EC 3.1.3.25). Catalysed by myo-inositol-1(or 4)-monophosphatase: DM194_02960.
* Agmatine <=> Putrescine. Agmatine + H2O <=> Putrescine + Urea (R01157, EC 3.5.3.11). Catalysed by agmatinase: DM194_21040.
* gamma-L-Glutamylputrescine <=> gamma-Glutamyl-gamma-aminobutyraldehyde. gamma-L-Glutamylputrescine + H2O + Oxygen <=> gamma-Glutamyl-gamma-aminobutyraldehyde + Ammonia + Hydrogen peroxide (R07415, EC 1.4.3.-). Catalysed by gamma-glutamylputrescine oxidase: DM194_17640.
* 6-Phospho-D-gluconate <=> 2-Dehydro-3-deoxy-6-phospho-D-gluconate. 6-Phospho-D-gluconate <=> 2-Dehydro-3-deoxy-6-phospho-D-gluconate + H2O (R02036, EC 4.2.1.12). Catalysed by phosphogluconate dehydratase: DM194_18610.
* 1-Acyl-sn-glycerol 3-phosphate <=> Phosphatidate. Phosphatidate + CoA <=> 1-Acyl-sn-glycerol 3-phosphate + Acyl-CoA (R02241, EC 2.3.1.51). Catalysed by 1-acyl-sn-glycerol-3-phosphate acyltransferase: DM194_23875.
* 2,5-Dioxopentanoate <=> 2-Oxoglutarate. 2,5-Dioxopentanoate + NADP+ + H2O <=> 2-Oxoglutarate + NADPH + H+ (R00264, EC 1.2.1.26). Catalysed by 2,5-dioxopentanoate dehydrogenase: DM194_26440.
* (S)-1-Pyrroline-5-carboxylate <=> L-Proline. L-Proline + NAD+ <=> (S)-1-Pyrroline-5-carboxylate + NADH + H+ (R01248, EC 1.5.1.2). Catalysed by pyrroline-5-carboxylate reductase: DM194_05425.
* Prephenate <=> 3-(4-Hydroxyphenyl)pyruvate. Prephenate + NAD+ <=> 3-(4-Hydroxyphenyl)pyruvate + CO2 + NADH + H+ (R01728, EC 1.3.1.12). Catalysed by cyclohexadieny/prephenate dehydrogenase: DM194_23360.
* L-Ornithine <=> D-Ornithine (R00672, EC 5.1.1.10). Catalysed by amino-acid racemase: DM194_19090.
* L-Arogenate <=> L-Phenylalanine. L-Arogenate <=> L-Phenylalanine + H2O + CO2 (R00691, EC 4.2.1.51). Catalysed by prephenate dehydratase: DM194_00740; chorismate mutase / prephenate dehydratase: pheA.
* UDP-glucuronate <=> UDP-D-xylose. UDP-glucuronate <=> UDP-D-xylose + CO2 (R01384, EC 4.1.1.35). Catalysed by UDP-glucuronate decarboxylase: DM194_27290.
* L-Ornithine <=> Putrescine. L-Ornithine <=> Putrescine + CO2 (R00670, EC 4.1.1.17). Catalysed by ornithine decarboxylase: DM194_01785, DM194_04325.
* Methanol <=> Formaldehyde. Methanol + 2 Ferricytochrome cL <=> Formaldehyde + 2 Ferrocytochrome cL + 2 H+ (R01146, EC 1.1.2.10). Catalysed by lanthanide-dependent methanol dehydrogenase: DM194_17165.
* Starch <=> D-Glucose 1-phosphate. Starch + Orthophosphate <=> Amylose + D-Glucose 1-phosphate (R02111, EC 2.4.1.1). Catalysed by glycogen phosphorylase: DM194_04205; 4-alpha-glucanotransferase: malQ (DM194_15280); glycogen debranching enzyme: DM194_13490.
* D-Arginine <=> 5-Guanidino-2-oxopentanoate. D-Arginine + Acceptor + H2O <=> 5-Guanidino-2-oxopentanoate + Ammonia + Reduced acceptor (R11018, EC 1.4.99.6). Catalysed by D-arginine dehydrogenase: DM194_17675.
* GDP-4-dehydro-6-deoxy-D-mannose <=> GDP-L-fucose. GDP-L-fucose + NADP+ <=> GDP-4-dehydro-6-deoxy-D-mannose + NADPH + H+ (R05692, EC 1.1.1.271). Catalysed by GDP-L-fucose synthase: DM194_22390, DM194_26800.
* UDP-N-acetyl-D-mannosamine <=> UDP-N-acetyl-D-mannosaminouronate. UDP-N-acetyl-D-mannosamine + 2 NAD+ + H2O <=> UDP-N-acetyl-D-mannosaminouronate + 2 NADH + 2 H+ (R03317, EC 1.1.1.336). Catalysed by UDP-N-acetyl-D-mannosaminuronic acid dehydrogenase: DM194_22400.
* Hexadecanoic acid <=> Palmitoyl-CoA. ATP + Hexadecanoic acid + CoA <=> AMP + Palmitoyl-CoA + Diphosphate (R01280, EC 6.2.1.3). Catalysed by long-chain-fatty-acid---CoA ligase: DM194_00785, DM194_06245, DM194_13805, DM194_15565, DM194_20050.
* Ubiquinone + NADH + H+ => Ubiquinol + NAD+. Ubiquinone + NADH + H+ + 4 H+ <=> Ubiquinol + NAD+ + 4 H+ (R11945, EC 7.1.1.2). Catalysed by NADH-quinone oxidoreductase subunit A: DM194_08035; NADH-quinone oxidoreductase subunit B: DM194_08030; NADH-quinone oxidoreductase subunit C: DM194_08025; NADH-quinone oxidoreductase subunit D: DM194_08020; NADH-quinone oxidoreductase subunit F: DM194_08010; NADH-quinone oxidoreductase subunit G: DM194_08005; NADH-quinone oxidoreductase subunit H: DM194_08000; NADH-quinone oxidoreductase subunit I: DM194_07995; NADH-quinone oxidoreductase subunit J: DM194_07990; NADH-quinone oxidoreductase subunit K: DM194_07985; NADH-quinone oxidoreductase subunit L: DM194_07980; NADH-quinone oxidoreductase subunit M: DM194_07975; NADH-quinone oxidoreductase subunit N: DM194_07970; NADH dehydrogenase (ubiquinone) flavoprotein 2: DM194_08015.
* D-Ribose 5-phosphate <=> 5-Phospho-alpha-D-ribose 1-diphosphate. ATP + D-Ribose 5-phosphate <=> AMP + 5-Phospho-alpha-D-ribose 1-diphosphate (R01049, EC 2.7.6.1). Catalysed by ribose-phosphate pyrophosphokinase: DM194_08420, DM194_25035.
* Thiosulfate <=> Sulfate. Thiosulfate + 5 H2O + 8 Ferricytochrome c <=> 2 Sulfate + 8 Ferrocytochrome c + 10 H+ (R10151). Catalysed by sulfur-oxidizing protein SoxY: DM194_17060, DM194_20195.
* Anthranilate <=> Catechol. Anthranilate + Oxygen + NADH + H+ <=> Catechol + Ammonia + CO2 + NAD+ (R00823, EC 1.14.12.1). Catalysed by anthranilate 1,2-dioxygenase ferredoxin component: DM194_14220.
* Anthranilate <=> Catechol. Anthranilate + Oxygen + NADPH + H+ <=> Catechol + Ammonia + CO2 + NADP+ (R00825, EC 1.14.12.1). Catalysed by anthranilate 1,2-dioxygenase ferredoxin component: DM194_14220.
* 2-Oxoadipate <=> Glutaryl-CoA. 2-Oxoadipate + CoA + NAD+ <=> Glutaryl-CoA + CO2 + NADH + H+ (R01933, EC 1.2.1.-). Catalysed by dihydrolipoyl dehydrogenase: lpdA, DM194_09810; 2-oxoglutarate dehydrogenase E2 component (dihydrolipoamide succinyltransferase): DM194_00565.
* Malonyl-[acyl-carrier protein] + Hexadecanoyl-[acp] <=> 3-Oxostearoyl-[acp]. Hexadecanoyl-[acp] + Malonyl-[acyl-carrier protein] <=> 3-Oxostearoyl-[acp] + Acyl-carrier protein + CO2 (R07762, EC 2.3.1.179, 2.3.1.41). Catalysed by 3-oxoacyl-[acyl-carrier-protein] synthase I: DM194_19715; 3-oxoacyl-[acyl-carrier-protein] synthase II: fabF.
* 3-Oxostearoyl-[acp] <=> (3R)-3-Hydroxyoctadecanoyl-[acyl-carrier protein]. 3-Oxostearoyl-[acp] + NADPH + H+ <=> (3R)-3-Hydroxyoctadecanoyl-[acyl-carrier protein] + NADP+ (R07763, EC 1.1.1.100). Catalysed by 3-oxoacyl-[acyl-carrier protein] reductase: DM194_05300, DM194_06525, DM194_13660, DM194_17440, DM194_19700, DM194_20875, DM194_21390, DM194_22330, DM194_23575.
* (3R)-3-Hydroxyoctadecanoyl-[acyl-carrier protein] <=> (2E)-Octadecenoyl-[acp]. (3R)-3-Hydroxyoctadecanoyl-[acyl-carrier protein] <=> (2E)-Octadecenoyl-[acp] + H2O (R07764, EC 2.3.1.-, 4.2.1.-). Catalysed by 3-hydroxyacyl-[acyl-carrier-protein] dehydratase: fabZ, DM194_19745.
* (2E)-Octadecenoyl-[acp] <=> Octadecanoyl-[acyl-carrier protein]. (2E)-Octadecenoyl-[acp] + NADH + H+ <=> Octadecanoyl-[acyl-carrier protein] + NAD+ (R07765, EC 1.3.1.9). Catalysed by enoyl-[acyl-carrier protein] reductase I: DM194_03120, DM194_08190; enoyl-[acyl-carrier protein] reductase II: DM194_11005.
* Retinol <=> Retinal. Retinol + NAD+ <=> Retinal + NADH + H+ (R02124, EC 1.1.1.1). Catalysed by S-(hydroxymethyl)glutathione dehydrogenase / alcohol dehydrogenase: DM194_19405; alcohol dehydrogenase, propanol-preferring: DM194_14305.
* CoA <=> Acyl-carrier protein. CoA + Apo-[acyl-carrier protein] <=> Adenosine 3',5'-bisphosphate + Acyl-carrier protein (R01625, EC 2.7.8.7, 2.7.8.-). Catalysed by holo-[acyl-carrier protein] synthase: DM194_05825; 4'-phosphopantetheinyl transferase: DM194_22580.
* Pantetheine 4'-phosphate <=> Dephospho-CoA. Dephospho-CoA + H2O <=> Pantetheine 4'-phosphate + AMP (R03036, EC 3.6.1.9). Catalysed by nucleoside triphosphate diphosphatase: DM194_16980.
* Acetyl-CoA <=> Malonyl-CoA. Malonyl-CoA <=> Acetyl-CoA + CO2 (R00233, EC 4.1.1.9). Catalysed by malonyl-CoA decarboxylase: DM194_07110.
* Butanoyl-CoA <=> Acetoacetyl-CoA. Butanoyl-CoA + Acetoacetate <=> Butanoic acid + Acetoacetyl-CoA (R01365, EC 2.8.3.9). Catalysed by acetate CoA/acetoacetate CoA-transferase alpha subunit: DM194_23910; acetate CoA/acetoacetate CoA-transferase beta subunit: DM194_23915.
* Acetoacetyl-CoA <=> Acetoacetate. ATP + Acetoacetate + CoA <=> AMP + Diphosphate + Acetoacetyl-CoA (R01357, EC 6.2.1.16). Catalysed by acetoacetyl-CoA synthetase: DM194_04945.
* Acetoacetyl-CoA <=> Acetoacetate. Acetoacetyl-CoA + Acetate <=> Acetoacetate + Acetyl-CoA (R01359, EC 2.8.3.8). Catalysed by acetate CoA/acetoacetate CoA-transferase alpha subunit: DM194_23910; acetate CoA/acetoacetate CoA-transferase beta subunit: DM194_23915.
* Acetoacetyl-CoA <=> (S)-3-Hydroxybutanoyl-CoA. (S)-3-Hydroxybutanoyl-CoA + NADP+ <=> Acetoacetyl-CoA + NADPH + H+ (R01976, EC 1.1.1.157). Catalysed by 3-hydroxybutyryl-CoA dehydrogenase: DM194_14010, paaC, DM194_24920, DM194_25930.
* (R)-3-Hydroxybutanoyl-CoA <=> Poly-beta-hydroxybutyrate. n (R)-3-Hydroxybutanoyl-CoA <=> Poly-beta-hydroxybutyrate + n CoA (R04254, EC 2.3.1.304). Catalysed by poly[(R)-3-hydroxyalkanoate] polymerase subunit PhaC: DM194_08805, DM194_15785.
* Poly-beta-hydroxybutyrate <=> (R)-3-((R)-3-Hydroxybutanoyloxy)butanoate. Poly-beta-hydroxybutyrate + H2O <=> Poly[(R)-3-hydroxybutanoate]x + (R)-3-((R)-3-Hydroxybutanoyloxy)butanoate (R05118, EC 3.1.1.75). Catalysed by poly(3-hydroxybutyrate) depolymerase: DM194_22660.
* 3-Oxopropanoate <=> beta-Alanine. L-Alanine + 3-Oxopropanoate <=> Pyruvate + beta-Alanine (R00907, EC 2.6.1.18). Catalysed by beta-alanine--pyruvate transaminase: DM194_13975.
* 3-Oxopropanoate <=> beta-Alanine. beta-Alanine + 2-Oxoglutarate <=> 3-Oxopropanoate + L-Glutamate (R00908, EC 2.6.1.19). Catalysed by 4-aminobutyrate aminotransferase / (S)-3-amino-2-methylpropionate transaminase / 5-aminovalerate transaminase: gabT.
* Propanoyl-CoA <=> Propanoyl phosphate. Propanoyl-CoA + Orthophosphate <=> Propanoyl phosphate + CoA (R00921, EC 2.3.1.8). Catalysed by phosphate acetyltransferase: DM194_02195, DM194_20020.
* Methylmalonate <=> (R)-Methylmalonyl-CoA. Methylmalonate + CoA + ATP <=> (R)-Methylmalonyl-CoA + AMP + Diphosphate (R03383, EC 6.2.1.-). Catalysed by malonyl-CoA/methylmalonyl-CoA synthetase: DM194_25900.
* Propanoyl-CoA <=> 2-Methylacetoacetyl-CoA. Propanoyl-CoA + Acetyl-CoA <=> CoA + 2-Methylacetoacetyl-CoA (R00927, EC 2.3.1.16). Catalysed by acetyl-CoA acyltransferase: DM194_17710.
* 2,5-Dichloro-4-oxohex-2-enedioate <=> 2,5-Dichloro-carboxymethylenebut-2-en-4-olide. 2,5-Dichloro-carboxymethylenebut-2-en-4-olide + H2O <=> 2,5-Dichloro-4-oxohex-2-enedioate (R06835, EC 3.1.1.45). Catalysed by carboxymethylenebutenolidase: DM194_05170, DM194_07910, DM194_19265.
* L-Glutamate <=> L-Glutamine. L-Glutamine + H2O <=> L-Glutamate + Ammonia (R00256, EC 3.5.1.2, 6.3.5.5). Catalysed by glutaminase: DM194_00985; carbamoyl-phosphate synthase large subunit: DM194_00295; carbamoyl-phosphate synthase small subunit: DM194_03390; phosphoribosylformylglycinamidine synthase subunit PurQ / glutaminase: DM194_08640.
* L-Glutamate <=> D-Glutamate (R00260, EC 5.1.1.3). Catalysed by glutamate racemase: murI (DM194_08220).
* 2-Oxoglutarate <=> L-Glutamate. 2 L-Glutamate + NADP+ <=> L-Glutamine + 2-Oxoglutarate + NADPH + H+ (R00114, EC 1.4.1.13). Catalysed by glutamate synthase (NADPH) large chain: DM194_11095; glutamate synthase (NADPH) small chain: DM194_11090.
* L-Glutamate <=> (S)-1-Pyrroline-5-carboxylate. (S)-1-Pyrroline-5-carboxylate + NAD+ + 2 H2O <=> L-Glutamate + NADH + H+ (R00707, EC 1.2.1.88). Catalysed by RHH-type transcriptional regulator, proline utilization regulon repressor / proline dehydrogenase / delta 1-pyrroline-5-carboxylate dehydrogenase: putA.
* 2-Oxoglutarate <=> L-Glutamate. L-Glutamate + NAD+ + H2O <=> 2-Oxoglutarate + Ammonia + NADH + H+ (R00243, EC 1.4.1.2). Catalysed by glutamate dehydrogenase: DM194_15515.
* Glyoxylate <=> 2-Hydroxy-3-oxopropanoate. 2 Glyoxylate <=> 2-Hydroxy-3-oxopropanoate + CO2 (R00013, EC 4.1.1.47). Catalysed by tartronate-semialdehyde synthase: gcl (DM194_16005).
* Glyoxylate <=> Glycolate. Glycolate + NADP+ <=> Glyoxylate + NADPH + H+ (R00465, EC 1.1.1.79). Catalysed by glyoxylate/hydroxypyruvate reductase: DM194_00120.
